Cardiolipin Biosynthesis CL(22:5(7Z,10Z,13Z,16Z,19Z)/22:5(4Z,7Z,10Z,13Z,16Z)/20:2(11Z,14Z)/22:5(4Z,7Z,10Z,13Z,16Z)) (SMP0341076)

Organism: Mus musculus
Category: Metabolite Pathway / Metabolic

Description:
Cardiolipin (CL) is an important component of the inner mitochondrial membrane where it constitutes about 20% of the total lipid composition. It is essential for the optimal function of numerous enzymes that are involved in mitochondrial energy metabolism (Wikipedia). Cardiolipin biosynthesis occurs mainly in the mitochondria, but there also exists an alternative synthesis route for CDP-diacylglycerol that takes place in the endoplasmic reticulum. This second route may supplement this pathway. All membrane-localized enzymes are coloured dark green in the image. First, dihydroxyacetone phosphate (or glycerone phosphate) from glycolysis is used by the cytosolic enzyme glycerol-3-phosphate dehydrogenase [NAD(+)] to synthesize sn-glycerol 3-phosphate. Second, the mitochondrial outer membrane enzyme glycerol-3-phosphate acyltransferase esterifies an acyl-group to the sn-1 position of sn-glycerol 3-phosphate to form 1-acyl-sn-glycerol 3-phosphate (lysophosphatidic acid or LPA). Third, the enzyme 1-acyl-sn-glycerol-3-phosphate acyltransferase converts LPA into phosphatidic acid (PA or 1,2-diacyl-sn-glycerol 3-phosphate) by esterifying an acyl-group to the sn-2 position of the glycerol backbone. PA is then transferred to the inner mitochondrial membrane to continue cardiolipin synthesis. Fourth, magnesium-dependent phosphatidate cytidylyltransferase catalyzes the conversion of PA into CDP-diacylglycerol. Fifth, CDP-diacylglycerol--glycerol-3-phosphate 3-phosphatidyltransferase synthesizes phosphatidylglycerophosphate (PGP). Sixth, phosphatidylglycerophosphatase and protein-tyrosine phosphatase dephosphorylates PGP to form phosphatidylglycerol (PG). Last, cardiolipin synthase catalyzes the synthesis of cardiolipin by transferring a phosphatidyl group from a second CDP-diacylglycerol to PG. It requires a divalent metal cation cofactor.

References:
PMID 3027100, PMID 3755721, PMID 3015943, PMID 1721057, PMID 16682971, PMID 16141072